AGORA 1.03 Clostridium citroniae WAL-17108: Tyrosine metabolism
Organism: Clostridium citroniae WAL-17108
7 reactions and 14 genes.

reaction | equation | compartment | EC | gene rule | PMID
3, 4-Dihydroxyphenylethyleneglycol:NAD+ Oxidoreductase | 3,4-Dihydroxymandelaldehyde + H+ + NADH <=> 3,4-Dihydroxyphenylethyleneglycol + NAD+ | cytosol | 1.1.1.1 | g.27477.CDS.2156 or g.27477.CDS.633 or g.27477.CDS.1978 or g.27477.CDS.4464 or g.27477.CDS.817 or g.27477.CDS.2649 or g.27477.CDS.2378 or g.27477.CDS.4503 | -
3-Hydroxyphenylacetate,NADH:oxygen oxidoreductase (3-hydroxylating) | 3-Hydroxyphenylacetate + H+ + NADH + O2 => (3,4-dihydroxyphenyl)acetate + H2O + NAD+ | cytosol | - | g.27477.CDS.2387 or g.27477.CDS.2269 | -
4-hydroxyphenylacetate,nadh[c]:oxygen oxidoreductase (3-hydroxylating) | 4-hydroxyphenylacetate + H+ + NADH + O2 => (3,4-dihydroxyphenyl)acetate + H2O + NAD+ | cytosol | - | g.27477.CDS.2387 or g.27477.CDS.2269 | -
5 carboxymethyl 2 hydroxymuconate delta isomerase | 5-Carboxymethyl-2-hydroxymuconate <=> 5-Carboxy-2-oxohept-3-enedioate | cytosol | - | g.27477.CDS.5451 | -
prephenate dehydrogenase | NAD+ + Prephenate => 3-(4-hydroxyphenyl)pyruvate + CO2 + NADH | cytosol | 1.3.1.12 | 742733.3.peg.410 | -
Tyrosine Transaminase | 2-Oxoglutarate + L-tyrosine <=> 3-(4-hydroxyphenyl)pyruvate + L-glutamate(1-) | cytosol | 2.6.1.1, 2.6.1.5, 2.6.1.57 | 742733.3.peg.3355 | -
PrephenateNADP+ oxidoreductase(decarboxylating) | NADP+ + Prephenate => 3-(4-hydroxyphenyl)pyruvate + CO2 + NADPH | cytosol | 1.3.1.13 | g.27477.CDS.483 | -

Genes: g.27477.CDS.2156, g.27477.CDS.633, g.27477.CDS.1978, g.27477.CDS.4464, g.27477.CDS.817, g.27477.CDS.2649, g.27477.CDS.2378, g.27477.CDS.4503, g.27477.CDS.2387, g.27477.CDS.2269, g.27477.CDS.5451, 742733.3.peg.410, g.27477.CDS.483, 742733.3.peg.3355